Carbon metabolism - Corynebacterium diphtheriae BH8
KEGG pathway cdb01200
Organism: Corynebacterium diphtheriae BH8 (Prokaryotes > Bacteria > Actinomycetota > Corynebacterium)
Derived from the reference map by orthology, which does not show that the pathway is active here.
Class: Pathway map

Pentose phosphate pathway (Pentose phosphate cycle) (module M00004, complete in this genome)
1) beta-D-Glucose 6-phosphate => D-Glucono-1,5-lactone 6-phosphate. beta-D-Glucose 6-phosphate + NADP+ <=> D-Glucono-1,5-lactone 6-phosphate + NADPH + H+ (R02736, EC 1.1.1.363, 1.1.1.49). Catalysed by glucose-6-phosphate 1-dehydrogenase: zwf (CDBH8_1281). Alternatively: beta-D-Glucose 6-phosphate + NAD+ <=> D-Glucono-1,5-lactone 6-phosphate + NADH + H+ (R10907, EC 1.1.1.363). Catalysed by glucose-6-phosphate 1-dehydrogenase: zwf.
2) D-Glucono-1,5-lactone 6-phosphate => 6-Phospho-D-gluconate. D-Glucono-1,5-lactone 6-phosphate + H2O <=> 6-Phospho-D-gluconate (R02035, EC 3.1.1.31). Catalysed by 6-phosphogluconolactonase: pgl (CDBH8_1283).
3) 6-Phospho-D-gluconate => D-Ribulose 5-phosphate. 6-Phospho-D-gluconate + NADP+ <=> D-Ribulose 5-phosphate + CO2 + NADPH + H+ (R01528, EC 1.1.1.44). Catalysed by 6-phosphogluconate dehydrogenase: gnd (CDBH8_1194). Alternatively: 6-Phospho-D-gluconate + NAD+ <=> D-Ribulose 5-phosphate + CO2 + NADH + H+ (R10221, EC 1.1.1.343). Catalysed by 6-phosphogluconate dehydrogenase: gnd.
4) D-Ribulose 5-phosphate <=> D-Xylulose 5-phosphate (R01529, EC 5.1.3.1). Catalysed by ribulose-phosphate 3-epimerase: rpe (CDBH8_1297).
5) From the product of step 3: D-Ribulose 5-phosphate <=> D-Ribose 5-phosphate. D-Ribose 5-phosphate <=> D-Ribulose 5-phosphate (R01056, EC 5.3.1.6). Catalysed by ribose 5-phosphate isomerase B: rpi (CDBH8_1768).
6) D-Ribose 5-phosphate + D-Xylulose 5-phosphate <=> Sedoheptulose 7-phosphate + D-Glyceraldehyde 3-phosphate. Sedoheptulose 7-phosphate + D-Glyceraldehyde 3-phosphate <=> D-Ribose 5-phosphate + D-Xylulose 5-phosphate (R01641, EC 2.2.1.1). Catalysed by transketolase: tkt (CDBH8_1279).
7) Sedoheptulose 7-phosphate + D-Glyceraldehyde 3-phosphate <=> D-Erythrose 4-phosphate + D-Fructose 6-phosphate (R08575, EC 2.2.1.2). Catalysed by transaldolase: tal (CDBH8_1280).
8) D-Erythrose 4-phosphate + D-Xylulose 5-phosphate <=> D-Fructose 6-phosphate + D-Glyceraldehyde 3-phosphate. D-Fructose 6-phosphate + D-Glyceraldehyde 3-phosphate <=> D-Erythrose 4-phosphate + D-Xylulose 5-phosphate (R01067, EC 2.2.1.1). Catalysed by transketolase: tkt.
9) D-Fructose 6-phosphate <=> alpha-D-Glucose 6-phosphate. alpha-D-Glucose 6-phosphate <=> D-Fructose 6-phosphate (R13199, EC 5.3.1.9). Catalysed by glucose-6-phosphate isomerase: pgi (CDBH8_0789).
10) alpha-D-Glucose 6-phosphate <=> beta-D-Glucose 6-phosphate (R02739, EC 5.3.1.9). Catalysed by glucose-6-phosphate isomerase: pgi.

Glycolysis (Embden-Meyerhof pathway), glucose => pyruvate (module M00001, complete in this genome)
1) alpha-D-Glucose => alpha-D-Glucose 6-phosphate. ATP + alpha-D-Glucose <=> ADP + alpha-D-Glucose 6-phosphate (R01786, EC 2.7.1.2). Catalysed by glucokinase: CDBH8_0471, glk (CDBH8_1605). Alternatively: Polyphosphate + alpha-D-Glucose <=> Polyphosphate + alpha-D-Glucose 6-phosphate (R02189, EC 2.7.1.63). Catalysed by polyphosphate glucokinase: ppgK (CDBH8_1399).
2) alpha-D-Glucose 6-phosphate <=> D-Fructose 6-phosphate. Reaction R13199 (pgi), as in step 9 of module M00004.
3) D-Fructose 6-phosphate => D-Fructose 1,6-bisphosphate. ATP + D-Fructose 6-phosphate <=> ADP + D-Fructose 1,6-bisphosphate (R00756, EC 2.7.1.11). Catalysed by ATP-dependent phosphofructokinase / diphosphate-dependent phosphofructokinase: pfkA (CDBH8_1067).
4) D-Fructose 1,6-bisphosphate <=> Glycerone phosphate + D-Glyceraldehyde 3-phosphate (R01068, EC 4.1.2.13). Catalysed by fructose-bisphosphate aldolase, class II: fda (CDBH8_2054).
5) Glycerone phosphate <=> D-Glyceraldehyde 3-phosphate. D-Glyceraldehyde 3-phosphate <=> Glycerone phosphate (R01015, EC 5.3.1.1). Catalysed by triosephosphate isomerase (TIM): tpi (CDBH8_1285).
6) D-Glyceraldehyde 3-phosphate <=> 3-Phospho-D-glyceroyl phosphate. D-Glyceraldehyde 3-phosphate + Orthophosphate + NAD+ <=> 3-Phospho-D-glyceroyl phosphate + NADH + H+ (R01061, EC 1.2.1.12). Catalysed by glyceraldehyde 3-phosphate dehydrogenase (phosphorylating): gapB (CDBH8_0846), gapA (CDBH8_1287).
7) 3-Phospho-D-glyceroyl phosphate <=> 3-Phospho-D-glycerate. ATP + 3-Phospho-D-glycerate <=> ADP + 3-Phospho-D-glyceroyl phosphate (R01512, EC 2.7.2.3). Catalysed by phosphoglycerate kinase: pgk (CDBH8_1286).
8) 3-Phospho-D-glycerate <=> 2-Phospho-D-glycerate. 2-Phospho-D-glycerate <=> 3-Phospho-D-glycerate (R01518, EC 5.4.2.11). Catalysed by 2,3-bisphosphoglycerate-dependent phosphoglycerate mutase: gpmA (CDBH8_0328).
9) 2-Phospho-D-glycerate <=> Phosphoenolpyruvate. 2-Phospho-D-glycerate <=> Phosphoenolpyruvate + H2O (R00658, EC 4.2.1.11). Catalysed by enolase 1/2/3: eno (CDBH8_0869).
10) Phosphoenolpyruvate => Pyruvate. ATP + Pyruvate <=> ADP + Phosphoenolpyruvate (R00200, EC 2.7.1.40). Catalysed by pyruvate kinase: pyk (CDBH8_1540).

Citrate cycle (TCA cycle, Krebs cycle) (module M00009, complete in this genome)
1) Acetyl-CoA + Oxaloacetate <=> Citrate. Citrate + CoA <=> Acetyl-CoA + H2O + Oxaloacetate (R00351, EC 2.3.3.1). Catalysed by citrate synthase: gltA (CDBH8_0765).
2) Citrate => Isocitrate. Citrate <=> cis-Aconitate + H2O (R01325, EC 4.2.1.3). Catalysed by aconitate hydratase: acn (CDBH8_1261). Then: Isocitrate <=> cis-Aconitate + H2O (R01900, EC 4.2.1.3). Catalysed by aconitate hydratase: acn. Alternatively: Citrate <=> Isocitrate (R01324, EC 4.2.1.3). Catalysed by aconitate hydratase: acn.
3) Isocitrate => 2-Oxoglutarate. Isocitrate + NADP+ <=> Oxalosuccinate + NADPH + H+ (R01899, EC 1.1.1.42). Catalysed by isocitrate dehydrogenase: icd (CDBH8_0589). Then: Oxalosuccinate <=> 2-Oxoglutarate + CO2 (R00268, EC 1.1.1.42). Catalysed by isocitrate dehydrogenase: icd. Alternatively: Isocitrate + NADP+ <=> 2-Oxoglutarate + CO2 + NADPH + H+ (R00267, EC 1.1.1.42). Catalysed by isocitrate dehydrogenase: icd.
4) 2-Oxoglutarate + Enzyme N6-(lipoyl)lysine => [Dihydrolipoyllysine-residue succinyltransferase] S-succinyldihydrolipoyllysine. 2-Oxoglutarate + Thiamin diphosphate <=> 3-Carboxy-1-hydroxypropyl-ThPP + CO2 (R00621, EC 1.2.4.2). Catalysed by multifunctional 2-oxoglutarate metabolism enzyme: sucA (CDBH8_0972). Then: 3-Carboxy-1-hydroxypropyl-ThPP + Enzyme N6-(lipoyl)lysine <=> [Dihydrolipoyllysine-residue succinyltransferase] S-succinyldihydrolipoyllysine + Thiamin diphosphate (R03316, EC 1.2.4.2). Catalysed by multifunctional 2-oxoglutarate metabolism enzyme: sucA. Alternatively: 2-Oxoglutarate + Enzyme N6-(lipoyl)lysine <=> [Dihydrolipoyllysine-residue succinyltransferase] S-succinyldihydrolipoyllysine + CO2 (R01700, EC 1.2.4.2). Catalysed by multifunctional 2-oxoglutarate metabolism enzyme: sucA.
5) [Dihydrolipoyllysine-residue succinyltransferase] S-succinyldihydrolipoyllysine => Succinyl-CoA + Enzyme N6-(dihydrolipoyl)lysine. Succinyl-CoA + Enzyme N6-(dihydrolipoyl)lysine <=> CoA + [Dihydrolipoyllysine-residue succinyltransferase] S-succinyldihydrolipoyllysine (R02570, EC 2.3.1.61). Catalysed by multifunctional 2-oxoglutarate metabolism enzyme: sucA.
6) Enzyme N6-(dihydrolipoyl)lysine => Enzyme N6-(lipoyl)lysine. Enzyme N6-(dihydrolipoyl)lysine + NAD+ <=> Enzyme N6-(lipoyl)lysine + NADH + H+ (R07618, EC 1.8.1.4). Catalysed by dihydrolipoyl dehydrogenase: lpd (CDBH8_0308).
7) Succinyl-CoA <=> Succinate. Succinyl-CoA + Acetate <=> Acetyl-CoA + Succinate (R10343, EC 2.8.3.18). Catalysed by succinyl-CoA:acetate CoA-transferase: cat1 (CDBH8_1878).
8) Succinate <=> Fumarate. Quinone + Succinate <=> Hydroquinone + Fumarate (R02164, EC 1.3.5.1). Catalysed by succinate dehydrogenase flavoprotein subunit: sdhA (CDBH8_0311); succinate dehydrogenase iron-sulfur subunit: sdhC (CDBH8_0312); succinate dehydrogenase cytochrome b subunit: sdhB (CDBH8_0310).
9) Fumarate <=> (S)-Malate. (S)-Malate <=> Fumarate + H2O (R01082, EC 4.2.1.2). Catalysed by fumarate hydratase, class II: fum (CDBH8_0888).
10) (S)-Malate => Oxaloacetate. (S)-Malate + NAD+ <=> Oxaloacetate + NADH + H+ (R00342, EC 1.1.1.37). Catalysed by malate dehydrogenase: mdh (CDBH8_1759). Alternatively: (S)-Malate + Quinone <=> Oxaloacetate + Hydroquinone (R00361, EC 1.1.5.4). Catalysed by malate dehydrogenase (quinone): mqo (CDBH8_1489).

Serine biosynthesis, glycerate-3P => serine (module M00020, complete in this genome)
1) 3-Phospho-D-glycerate => 3-Phosphonooxypyruvate. 3-Phospho-D-glycerate + NAD+ <=> 3-Phosphonooxypyruvate + NADH + H+ (R01513, EC 1.1.1.95). Catalysed by D-3-phosphoglycerate dehydrogenase / 2-oxoglutarate reductase: serA (CDBH8_1084).
2) 3-Phosphonooxypyruvate => O-Phospho-L-serine. O-Phospho-L-serine + 2-Oxoglutarate <=> 3-Phosphonooxypyruvate + L-Glutamate (R04173, EC 2.6.1.52). Catalysed by phosphoserine aminotransferase: serC (CDBH8_0764).
3) O-Phospho-L-serine => L-Serine. O-Phospho-L-serine + H2O <=> L-Serine + Orthophosphate (R00582, EC 3.1.3.3). Catalysed by phosphoserine phosphatase: serB (CDBH8_1831).

Propanoyl-CoA metabolism, propanoyl-CoA => succinyl-CoA (module M00741, complete in this genome)
1) Propanoyl-CoA => (S)-Methylmalonyl-CoA. ATP + Propanoyl-CoA + HCO3- <=> ADP + Orthophosphate + (S)-Methylmalonyl-CoA (R01859, EC 6.4.1.3). Catalysed by acetyl-CoA/propionyl-CoA/long-chain acyl-CoA carboxylase, biotin carboxylase, biotin carboxyl carrier protein: accBC (CDBH8_0607); propionyl-CoA/long-chain acyl-CoA carboxylase carboxyl transferase subunit: accD1 (CDBH8_0619), pccB1 (CDBH8_0622); acyl-CoA carboxylase epsilon subunit: CDBH8_0618.
2) (S)-Methylmalonyl-CoA => (R)-Methylmalonyl-CoA. (R)-Methylmalonyl-CoA <=> (S)-Methylmalonyl-CoA (R02765, EC 5.1.99.1). Catalysed by methylmalonyl-CoA/ethylmalonyl-CoA epimerase: CDBH8_1033.
3) (R)-Methylmalonyl-CoA <=> Succinyl-CoA (R00833, EC 5.4.99.2). Catalysed by methylmalonyl-CoA mutase: sbm (CDBH8_1251), CDBH8_1252.

Cysteine biosynthesis, serine => cysteine (module M00021, complete in this genome)
1) L-Serine => O-Acetyl-L-serine. L-Serine + Acetyl-CoA <=> O-Acetyl-L-serine + CoA (R00586, EC 2.3.1.30). Catalysed by serine O-acetyltransferase: cysE (CDBH8_1855).
2) O-Acetyl-L-serine + Hydrogen sulfide => L-Cysteine. O-Acetyl-L-serine + Hydrogen sulfide <=> L-Cysteine + Acetate (R00897, EC 2.5.1.47). Catalysed by cysteine synthase: cysK (CDBH8_1854).

Phosphate acetyltransferase-acetate kinase pathway, acetyl-CoA => acetate (module M00579, complete in this genome)
1) Acetyl-CoA <=> Acetyl phosphate. Acetyl-CoA + Orthophosphate <=> CoA + Acetyl phosphate (R00230, EC 2.3.1.8). Catalysed by phosphate acetyltransferase: pta (CDBH8_2017).
2) Acetyl phosphate <=> Acetate. ATP + Acetate <=> ADP + Acetyl phosphate (R00315, EC 2.7.2.1). Catalysed by acetate kinase: ackA (CDBH8_2016).

Reductive pentose phosphate cycle (Calvin cycle) (module M00165, partly present)
1) CO2 + D-Ribulose 1,5-bisphosphate => 3-Phospho-D-glycerate. Reaction R00024. No gene is listed for this step.
2) 3-Phospho-D-glycerate <=> 3-Phospho-D-glyceroyl phosphate. Reaction R01512 (pgk), as in step 7 of module M00001.
3) 3-Phospho-D-glyceroyl phosphate <=> D-Glyceraldehyde 3-phosphate. Reaction R01061 (gapB, gapA), as in step 6 of module M00001.
4) D-Glyceraldehyde 3-phosphate <=> Glycerone phosphate. Reaction R01015 (tpi), as in step 5 of module M00001.
5) D-Glyceraldehyde 3-phosphate + Glycerone phosphate <=> D-Fructose 1,6-bisphosphate. Reaction R01068 (fda), as in step 4 of module M00001.
6) D-Fructose 1,6-bisphosphate => D-Fructose 6-phosphate. D-Fructose 1,6-bisphosphate + H2O <=> D-Fructose 6-phosphate + Orthophosphate (R00762, EC 3.1.3.11). Catalysed by fructose-1,6-bisphosphatase II: fbp (CDBH8_0889).
7) D-Fructose 6-phosphate + D-Glyceraldehyde 3-phosphate <=> D-Erythrose 4-phosphate + D-Xylulose 5-phosphate. Reaction R01067 (tkt), as in step 8 of module M00004.
8) D-Erythrose 4-phosphate + Glycerone phosphate => Sedoheptulose 1,7-bisphosphate. Sedoheptulose 1,7-bisphosphate <=> Glycerone phosphate + D-Erythrose 4-phosphate (R01829, EC 4.1.2.13). Catalysed by fructose-bisphosphate aldolase, class II: fda.
9) From the product of step 7: D-Erythrose 4-phosphate + D-Fructose 6-phosphate <=> Sedoheptulose 7-phosphate + D-Glyceraldehyde 3-phosphate. Reaction R08575 (tal), as in step 7 of module M00004.
10) From the product of step 8: Sedoheptulose 1,7-bisphosphate => Sedoheptulose 7-phosphate. Reaction R01845. No gene is listed for this step.
11) Sedoheptulose 7-phosphate + D-Glyceraldehyde 3-phosphate <=> D-Ribose 5-phosphate + D-Xylulose 5-phosphate. Reaction R01641 (tkt), as in step 6 of module M00004.
12) D-Ribose 5-phosphate <=> D-Ribulose 5-phosphate. Reaction R01056 (rpi), as in step 5 of module M00004.
13) From the product of step 11: D-Xylulose 5-phosphate <=> D-Ribulose 5-phosphate. Reaction R01529 (rpe), as in step 4 of module M00004.
14) D-Ribulose 5-phosphate => D-Ribulose 1,5-bisphosphate. Reaction R01523. No gene is listed for this step.

Further reactions
* Acetyl-CoA => Malonyl-CoA. ATP + Acetyl-CoA + HCO3- <=> ADP + Orthophosphate + Malonyl-CoA (R00742, EC 6.4.1.2). Catalysed by acetyl-CoA/propionyl-CoA/long-chain acyl-CoA carboxylase, biotin carboxylase, biotin carboxyl carrier protein: accBC.
* Phosphoenolpyruvate => Oxaloacetate. Orthophosphate + Oxaloacetate <=> H2O + Phosphoenolpyruvate + CO2 (R00345, EC 4.1.1.31). Catalysed by phosphoenolpyruvate carboxylase: ppc (CDBH8_1105).
* (2S)-Ethylmalonyl-CoA <=> (2R)-Ethylmalonyl-CoA (R09979, EC 5.1.99.1). Catalysed by methylmalonyl-CoA/ethylmalonyl-CoA epimerase: CDBH8_1033.
* Pyruvate => Oxaloacetate. ATP + Pyruvate + HCO3- <=> ADP + Orthophosphate + Oxaloacetate (R00344, EC 6.4.1.1). Catalysed by pyruvate carboxylase: pyc (CDBH8_0604).
* Hydrogen peroxide => Oxygen. 2 Hydrogen peroxide <=> Oxygen + 2 H2O (R00009, EC 1.11.1.6). Catalysed by catalase: katA (CDBH8_0232).
* Glycine => L-Serine. 5,10-Methylenetetrahydrofolate + Glycine + H2O <=> Tetrahydrofolate + L-Serine (R00945, EC 2.1.2.1). Catalysed by glycine hydroxymethyltransferase: glyA (CDBH8_0883).
* Glycine => Ammonia. Glycine + Tetrahydrofolate + NAD+ <=> 5,10-Methylenetetrahydrofolate + Ammonia + CO2 + NADH + H+ (R01221, EC 1.4.1.27). Catalysed by dihydrolipoyl dehydrogenase: lpd.
* Formate + Tetrahydrofolate => 10-Formyltetrahydrofolate. Tetrahydrofolate + Formate + ATP <=> ADP + Orthophosphate + 10-Formyltetrahydrofolate (R00943, EC 6.3.4.3). Catalysed by formate--tetrahydrofolate ligase: fhs (CDBH8_1231).
* 10-Formyltetrahydrofolate => 5,10-Methenyltetrahydrofolate. 5,10-Methenyltetrahydrofolate + H2O <=> 10-Formyltetrahydrofolate + H+ (R01655, EC 3.5.4.9). Catalysed by methylenetetrahydrofolate dehydrogenase (NADP+) / methenyltetrahydrofolate cyclohydrolase: folD (CDBH8_0576).
* 5,10-Methenyltetrahydrofolate => 5,10-Methylenetetrahydrofolate. 5,10-Methylenetetrahydrofolate + NADP+ <=> 5,10-Methenyltetrahydrofolate + NADPH (R01220, EC 1.5.1.5). Catalysed by methylenetetrahydrofolate dehydrogenase (NADP+) / methenyltetrahydrofolate cyclohydrolase: folD.
* 5,10-Methylenetetrahydrofolate => 5-Methyltetrahydrofolate. 5-Methyltetrahydrofolate + NAD+ <=> 5,10-Methylenetetrahydrofolate + NADH + H+ (R07168, EC 1.5.1.54). Catalysed by methylenetetrahydrofolate reductase (NADH): metF (CDBH8_1597).
* Dihydrolipoylprotein => Lipoylprotein. Dihydrolipoylprotein + NAD+ <=> Lipoylprotein + NADH + H+ (R03815, EC 1.8.1.4). Catalysed by dihydrolipoyl dehydrogenase: lpd.
* D-Ribose 5-phosphate <=> 5-Phospho-alpha-D-ribose 1-diphosphate. ATP + D-Ribose 5-phosphate <=> AMP + 5-Phospho-alpha-D-ribose 1-diphosphate (R01049, EC 2.7.6.1). Catalysed by ribose-phosphate pyrophosphokinase: prsA (CDBH8_0855).
* (Z)-But-2-ene-1,2,3-tricarboxylate <=> (2S,3R)-3-Hydroxybutane-1,2,3-tricarboxylate. (2S,3R)-3-Hydroxybutane-1,2,3-tricarboxylate <=> (Z)-But-2-ene-1,2,3-tricarboxylate + H2O (R04425, EC 4.2.1.99). Catalysed by aconitate hydratase A / 2-methylisocitrate dehydratase: acn.
* Pyruvate => Acetyl-CoA. Pyruvate + CoA + NAD+ <=> Acetyl-CoA + CO2 + NADH + H+ (R00209, EC 1.2.1.104). Catalysed by pyruvate dehydrogenase E1 component: aceE (CDBH8_1661); dihydrolipoyl dehydrogenase: lpd; pyruvate dehydrogenase E2 component (dihydrolipoyllysine-residue acetyltransferase): sucB (CDBH8_1625).
* 2-Oxoglutarate => Succinyl-CoA. 2-Oxoglutarate + CoA + NAD+ <=> Succinyl-CoA + CO2 + NADH + H+ (R08549, EC 1.2.1.105). Catalysed by dihydrolipoyl dehydrogenase: lpd; multifunctional 2-oxoglutarate metabolism enzyme: sucA.
* alpha-D-Glucose 6-phosphate <=> beta-D-Fructose 6-phosphate (R02740, EC 5.3.1.9). Catalysed by glucose-6-phosphate isomerase: pgi.
* L-Serine => Ammonia + Pyruvate. L-Serine <=> Pyruvate + Ammonia (R00220, EC 4.3.1.17, 4.3.1.19). Catalysed by L-serine dehydratase: sdaA (CDBH8_0428), sdaB (CDBH8_1334); threonine dehydratase: ilvA (CDBH8_1566).
* D-Gluconic acid => 6-Phospho-D-gluconate. ATP + D-Gluconic acid <=> ADP + 6-Phospho-D-gluconate (R01737, EC 2.7.1.12). Catalysed by gluconokinase: gntK (CDBH8_0206).

Modules complete in this genome
* Serine biosynthesis, glycerate-3P => serine (M00020)
* Cysteine biosynthesis, serine => cysteine (M00021)
* Citrate cycle, first carbon oxidation, oxaloacetate => 2-oxoglutarate (M00010)
* Citrate cycle, second carbon oxidation, 2-oxoglutarate => oxaloacetate (M00011)
* Glycolysis, core module involving three-carbon compounds (M00002)
* Pentose phosphate pathway (Pentose phosphate cycle) (M00004)
* PRPP biosynthesis, ribose-5P => PRPP (M00005)
* Pentose phosphate pathway, oxidative phase, glucose-6P => ribulose-5P (M00006)
* Glycolysis (Embden-Meyerhof pathway), glucose => pyruvate (M00001)
* Pentose phosphate pathway, non-oxidative phase, fructose-6P => ribose-5P (M00007)
* Citrate cycle (TCA cycle, Krebs cycle) (M00009)
* Propanoyl-CoA metabolism, propanoyl-CoA => succinyl-CoA (M00741)
* Phosphate acetyltransferase-acetate kinase pathway, acetyl-CoA => acetate (M00579)
* CAM (Crassulacean acid metabolism), dark (M00168)
* Pyruvate oxidation, pyruvate => acetyl-CoA (M00307)
